unknown_taxon_SEED_model (freiburgermsu/CommScores): Pyruvate metabolism
Organism: an organism or community that the file does not name
13 reactions and 37 genes.
The model file names no subsystems; reactions are grouped by the subsystem or pathway that their identifiers have in BiGG, VMH, KEGG or MetaCyc, so a group may be only a fragment of its pathway.

1. (S)-lactaldehyde:NAD+ oxidoreductase (rxn01053_c0), EC 1.2.1.-, 1.2.1.21, 1.2.1.22
   H2O + NAD + L-Lactaldehyde <-> NADH + 2 H+ + L-Lactate  (cytosol)
   Genes: (KA_S6_assembly.RAST.CDS.3883 or KA_S6_assembly.RAST.CDS.3883_mRNA) or KA_S6_assembly.RAST.CDS.1657

2. (S)-Lactate:ferricytochrome-c 2-oxidoreductase (rxn00145_c0), EC 1.1.2.3
   2 Cytochrome c3+ + L-Lactate -> Pyruvate + 2 H+ + 2 Cytochrome c2+  (cytosol)
   Genes: KA_S6_assembly.RAST.CDS.3102

3. ATP:pyruvate,water phosphotransferase (rxn00147_c0), EC 2.7.9.2
   H2O + ATP + Pyruvate -> Phosphate + AMP + Phosphoenolpyruvate + 3 H+  (cytosol)
   Genes: KA_S6_assembly.RAST.CDS.1258 or KA_S6_assembly.RAST.CDS.1258_mRNA

4. phosphate oxaloacetate carboxy lyase adding phosphatephosphoenolpyruvate forming (rxn00251_c0), EC 4.1.1.31
   Phosphate + Oxaloacetate + H+ <-> H2O + CO2 + Phosphoenolpyruvate  (cytosol)
   Genes: KA_S6_assembly.RAST.CDS.3934 or KA_S6_assembly.RAST.CDS.3934_mRNA

5. Lactate NAD plus oxidoreductase (rxn00500_c0), EC 1.1.1.28
   NAD + D-Lactate <-> NADH + Pyruvate + H+  (cytosol)
   Genes: KA_S6_assembly.RAST.CDS.1686 or KA_S6_assembly.RAST.CDS.1686_mRNA or KA_S6_assembly.RAST.CDS.755 or KA_S6_assembly.RAST.CDS.755_mRNA

6. Acetyl-CoA:formate C-acetyltransferase (rxn00157_c0), EC 2.3.1.54
   CoA + Pyruvate -> Acetyl-CoA + Formate  (cytosol)
   Genes: KA_S6_assembly.RAST.CDS.1845 or KA_S6_assembly.RAST.CDS.1845_mRNA or KA_S6_assembly.RAST.CDS.2692 or KA_S6_assembly.RAST.CDS.2692_mRNA or KA_S6_assembly.RAST.CDS.3931 or KA_S6_assembly.RAST.CDS.3931_mRNA or KA_S6_assembly.RAST.CDS.9 or KA_S6_assembly.RAST.CDS.9_mRNA

7. acetyl CoA glyoxylate C acetyltransferase thioester hydrolysing carboxymethyl forming (rxn00330_c0), EC 2.3.3.9, 4.1.3.2
   H2O + Acetyl-CoA + Glyoxalate -> CoA + H+ + L-Malate  (cytosol)
   Genes: KA_S6_assembly.RAST.CDS.3843 or KA_S6_assembly.RAST.CDS.3843_mRNA

8. (S)-Malate:(acceptor) oxidoreductase (rxn00935_c0), EC 1.1.5.4
   FAD + H+ + L-Malate <-> Oxaloacetate + FADH2  (cytosol)
   Genes: KA_S6_assembly.RAST.CDS.693 or KA_S6_assembly.RAST.CDS.693_mRNA

9. S malate NAD plus oxidoreductase decarboxylating (rxn00159_c0), EC 1.1.1.38, 1.1.1.39
   NAD + L-Malate -> NADH + CO2 + Pyruvate  (cytosol)
   Genes: KA_S6_assembly.RAST.CDS.1546 or KA_S6_assembly.RAST.CDS.1546_mRNA or KA_S6_assembly.RAST.CDS.4199 or KA_S6_assembly.RAST.CDS.4199_mRNA

10. (S)-Malate:NADP+ oxidoreductase(oxaloacetate-decarboxylating) (rxn00161_c0), EC 1.1.1.40
   NADP + L-Malate -> NADPH + CO2 + Pyruvate  (cytosol)
   Genes: KA_S6_assembly.RAST.CDS.3601 or KA_S6_assembly.RAST.CDS.3601_mRNA

11. Acetyl phosphate phosphohydrolase (rxn00227_c0), EC 3.6.1.7
   H2O + Acetylphosphate -> Phosphate + Acetate + H+  (cytosol)
   Genes: KA_S6_assembly.RAST.CDS.1903 or KA_S6_assembly.RAST.CDS.2751 or KA_S6_assembly.RAST.CDS.2751_mRNA

12. S Lactoylglutathione hydrolase (rxn01274_c0), EC 3.1.2.6
   H2O + (R)-S-Lactoylglutathione -> GSH + H+ + D-Lactate  (cytosol)
   Genes: KA_S6_assembly.RAST.CDS.4314 or KA_S6_assembly.RAST.CDS.4314_mRNA

13. S Lactoylglutathione methylglyoxal lyase isomerizing (rxn01834_c0), EC 4.4.1.5
   (R)-S-Lactoylglutathione <-> GSH + 2-Oxopropanal  (cytosol)
   Genes: KA_S6_assembly.RAST.CDS.1305 or KA_S6_assembly.RAST.CDS.1305_mRNA